Glycerophospholipid metabolism in Salmonella enterica subsp enterica serovar Newport str CVM 19449 (part 1 of 2)
Subsystem of AGORA2 Salmonella enterica subsp enterica serovar Newport str CVM 19449, a genome-scale metabolic model of Salmonella enterica subsp enterica serovar Newport str CVM 19449, version 2.01. It holds 203 reactions and 68 genes.

1. CDPcholine:1-alkenyl-2-acylglycerol cholinephosphotransferase
   1-Alkenyl-2-acylglycerol + CDPcholine ⇌ Choline plasmalogen + CMP + proton  (cytosol)
   Genes: WP_000039995.1

2. Acetyl-CoA:1-alkyl-sn-glycero-3-phosphate 2-O-acetyltransferase
   1-alkyl-sn-glycerol 3-phosphate(1-) + Acetyl-CoA + proton ⇌ 2-Acetyl-1-alkyl-sn-glycero-3-phosphate + Coenzyme A  (cytosol)
   Genes: SEEN449_RS44450 or WP_001263889.1

3. 14-methyl-hexa-decanoyl-ACP[acyl-carrier-protein] transferase, EC 2.3.1.180
   14-methyl-hexa-decanoyl-ACP + Coenzyme A ⇌ acyl carrier protein + fa12coa,Anteiso-C17:0 CoA Anteisoheptadecanoyl-CoA  (cytosol)
   Genes: SEEN449_RS43870

4. 2-methylbutanoyl-CoA[acyl-carrier-protein] transferase, EC 2.3.1.180
   2-methylbutanoyl-CoA(4-) + acyl carrier protein ⇌ 2-methylbutanoyl-ACP,2-methylbutyryl-ACP + Coenzyme A  (cytosol)
   Genes: SEEN449_RS43870

5. 12-methyl-tetra-decanoyl-ACP[acyl-carrier-protein] transferase, EC 2.3.1.180
   12-methyl-tetra-decanoyl-ACP + Coenzyme A ⇌ acyl carrier protein + fa4coa,Anteiso-C15:0 CoA Anteisopentadecanoyl-CoA  (cytosol)
   Genes: SEEN449_RS43870

6. 2-methylpropionyl-CoA[acyl-carrier-protein] transferase, EC 2.3.1.180
   acyl carrier protein + isobutyryl-CoA(4-) ⇌ 2-methylpropionyl-ACP,isobutyryl-ACP + Coenzyme A  (cytosol)
   Genes: SEEN449_RS43870

7. 14-methyl-pentadecanoyl-ACP[acyl-carrier-protein] transferase, EC 2.3.1.180
   14-methyl-pentadecanoyl-ACP + Coenzyme A ⇌ acyl carrier protein + fa6coa,Iso-C16:0 CoA Isohexadecanoyl-CoA  (cytosol)
   Genes: SEEN449_RS43870

8. 15-methyl-hexa-decanoyl-ACP[acyl-carrier-protein] transferase, EC 2.3.1.180
   15-methyl-hexa-decanoyl-ACP + Coenzyme A ⇌ acyl carrier protein + fa11coa, Iso-C17:0 CoA Isoheptadecanoyl-CoA  (cytosol)
   Genes: SEEN449_RS43870

9. 13-methyl-tetra-decanoyl-ACP[acyl-carrier-protein] transferase, EC 2.3.1.180
   13-methyl-tetra-decanoyl-ACP + Coenzyme A ⇌ acyl carrier protein + fa3coa,Iso-C15:0 CoA Isopentadecanoyl-CoA  (cytosol)
   Genes: SEEN449_RS43870

10. 12-methyl-tridecanoyl-ACP[acyl-carrier-protein] transferase, EC 2.3.1.180
   12-methyl-tridecanoyl-ACP + Coenzyme A ⇌ acyl carrier protein + fa1coa,Iso-C14:0 CoA Isotetradecanoyl-CoA  (cytosol)
   Genes: SEEN449_RS43870

11. 3-methylbutanoyl-CoA[acyl-carrier-protein] transferase, EC 2.3.1.180
   acyl carrier protein + Isovaleryl-CoA ⇌ 3-methylbutanoyl-ACP,isovaleryl-ACP + Coenzyme A  (cytosol)
   Genes: SEEN449_RS43870

12. hexadecanoyl-ACP[acyl-carrier-protein] transferase, EC 2.3.1.180
   Coenzyme A + Palmitoyl-ACP (n-C16:0ACP) ⇌ acyl carrier protein + Palmitoyl-CoA (n-C16:0CoA)  (cytosol)
   Genes: SEEN449_RS43870

13. stearyl-ACP[acyl-carrier-protein] transferase, EC 2.3.1.180
   Coenzyme A + Octadecanoyl-ACP (n-C18:0ACP) ⇌ acyl carrier protein + Stearoyl-CoA (n-C18:0CoA)  (cytosol)
   Genes: SEEN449_RS43870

14. tetradecanoyl-ACP[acyl-carrier-protein] transferase, EC 2.3.1.180
   Coenzyme A + Myristoyl-ACP (n-C14:0ACP) ⇌ acyl carrier protein + Tetradecanoyl-CoA (n-C14:0CoA)  (cytosol)
   Genes: SEEN449_RS43870

15. myristoyl-1-acylglycerol-3-phosphate O-acyltransferase, EC 2.3.1.51
   1-tetradecanoyl-sn-glycerol 3-phosphate + Tetradecanoyl-CoA (n-C14:0CoA) → Coenzyme A + 1,2-ditetradecanoyl-sn-glycerol 3-phosphate  (cytosol)
   Genes: WP_000965730.1 or SEEN449_RS37270

16. CDP-diacylglycerol synthetase (n-C14:0), EC 2.7.7.41
   CTP + proton + 1,2-ditetradecanoyl-sn-glycerol 3-phosphate → CDP-1,2-ditetradecanoylglycerol + Diphosphate  (cytosol)
   Genes: SEEN449_RS30205 or WP_000922422.1

17. CDP-Diacylglycerol pyrophostatase (n-C14:0), EC 3.6.1.26
   CDP-1,2-ditetradecanoylglycerol + Water → CMP + 2 proton + 1,2-ditetradecanoyl-sn-glycerol 3-phosphate  (cytosol)
   Genes: WP_000750762.1 or SEEN449_RS34120

18. Phosphatidylglycerol synthase (n-C14:0), EC 2.7.8.5
   CDP-1,2-ditetradecanoylglycerol + Glycerol 3-phosphate → CMP + proton + Phosphatidylglycerophosphate (ditetradecanoyl, n-C14:0)  (cytosol)
   Genes: WP_001160192.1 or SEEN449_RS39565

19. phosphatidylglycerol phosphate phosphatase (n-C14:0), EC 3.1.3.27
   Water + Phosphatidylglycerophosphate (ditetradecanoyl, n-C14:0) → Phosphatidylglycerol (ditetradecanoyl, n-C14:0) + hydrogenphosphate  (cytosol)
   Genes: (WP_000154063.1 or SEEN449_RS35115) or (WP_000948651.1 or SEEN449_RS28315)

20. myristoyl-cardiolipin synthase, EC 2.7.8.-
   2 Phosphatidylglycerol (ditetradecanoyl, n-C14:0) ⇌ cardiolipin (tetratetradecanoyl, n-C14:0) + Glycerol  (cytosol)
   Genes: SEEN449_RS28455 or SEEN449_RS25465

21. palmitoyl-cardiolipin synthase, EC 2.7.8.-
   2 Phosphatidylglycerol (dihexadecanoyl, n-C16:0) ⇌ cardiolipin (tetrahexadecanoyl, n-C16:0) + Glycerol  (cytosol)
   Genes: SEEN449_RS28455 or SEEN449_RS25465

22. stearoyl-cardiolipin synthase, EC 2.7.8.-
   2 Phosphatidylglycerol (dioctadecanoyl, n-C18:0) ⇌ cardiolipin (tetraoctadecanoyl, n-C18:0) + Glycerol  (cytosol)
   Genes: SEEN449_RS28455 or SEEN449_RS25465

23. anteisopentadecanoyl-cardiolipin synthase, EC 2.7.8.-
   2 Phosphatidylglycerol (12-methyl-tetradecanoyl, anteiso-C15) ⇌ cardiolipin (12-methyl-tetradecanoyl, anteiso-C15) + Glycerol  (cytosol)
   Genes: SEEN449_RS28455 or SEEN449_RS25465

24. anteisoheptadecanoyl-cardiolipin synthase, EC 2.7.8.-
   2 Phosphatidylglycerol (14-methyl-hexadecanoyl, anteiso-C17) ⇌ cardiolipin (14-methyl-hexadecanoyl, anteiso-C17) + Glycerol  (cytosol)
   Genes: SEEN449_RS25465 or SEEN449_RS28455

25. isotetradecanoyl-cardiolipin synthase, EC 2.7.8.-
   2 Phosphatidylglycerol (12-methyltridecanoyl, iso-C14) ⇌ cardiolipin (12-methyl-tridecanoyl, iso-C14) + Glycerol  (cytosol)
   Genes: SEEN449_RS25465 or SEEN449_RS28455

26. isopentadecanoyl-cardiolipin synthase, EC 2.7.8.-
   2 Phosphatidylglycerol (13-methyltetradecanoyl, iso-C15) ⇌ cardiolipin (13-methyl-tetradecanoyl, iso-C15) + Glycerol  (cytosol)
   Genes: SEEN449_RS25465 or SEEN449_RS28455

27. isohexadecanoyl-cardiolipin synthase, EC 2.7.8.-
   2 Phosphatidylglycerol (14-methylpentadecanoyl, iso-C16) ⇌ cardiolipin (14-methyl-pentadecanoyl, iso-C16) + Glycerol  (cytosol)
   Genes: SEEN449_RS25465 or SEEN449_RS28455

28. isoheptadecanoyl-cardiolipin synthase, EC 2.7.8.-
   2 Phosphatidylglycerol (15-methyl-hexadecanoyl, iso-C17) ⇌ cardiolipin (15-methyl-hexadecanoyl, iso-C17) + Glycerol  (cytosol)
   Genes: SEEN449_RS28455 or SEEN449_RS25465

29. Glycerol dehydrogenase, EC 1.1.1.6
   Glycerol + Nicotinamide adenine dinucleotide → glycerone + proton + Nicotinamide adenine dinucleotide - reduced  (cytosol)
   Genes: (SEEN449_RS31645 or WP_000258846.1 or SEEN449_RS30370 or WP_000374031.1 or SEEN449_RS43380) or (SEEN449_RS43380 or WP_000258846.1 or WP_000374031.1 or SEEN449_RS30370 or SEEN449_RS31645)

30. Glycerol Kinase, EC 2.7.1.30
   ATP + Glycerol → ADP + Glycerol 3-phosphate + proton  (cytosol)
   Genes: SEEN449_RS34220 or WP_000136809.1

31. glycerol-3-phosphate acyltransferase (C12:0), EC 2.3.1.15
   Dodecanoyl-ACP (n-C12:0ACP) + Glycerol 3-phosphate → 1-acyl-sn-glycerol 3-phosphate(2-) + acyl carrier protein  (cytosol)
   Genes: (SEEN449_RS40155 or WP_001272784.1) or (SEEN449_RS43860 and SEEN449_RS37440)

32. 1-tetradecanoyl-sn-glycerol 3-phosphate O-acyltransferase (n-C12:0), EC 2.3.1.51
   1-acyl-sn-glycerol 3-phosphate(2-) + Dodecanoyl-ACP (n-C12:0ACP) → acyl carrier protein + 1,2-didodecanoyl-sn-glycerol 3-phosphate  (cytosol)
   Genes: WP_000965730.1 or SEEN449_RS37270

33. CDP-diacylglycerol synthetase (n-C12:0), EC 2.7.7.41
   CTP + proton + 1,2-didodecanoyl-sn-glycerol 3-phosphate → CDP-1,2-didodecanoylglycerol + Diphosphate  (cytosol)
   Genes: SEEN449_RS30205 or WP_000922422.1

34. CDP-Diacylglycerol pyrophostatase (n-C12:0), EC 3.6.1.26
   CDP-1,2-didodecanoylglycerol + Water → CMP + 2 proton + 1,2-didodecanoyl-sn-glycerol 3-phosphate  (cytosol)
   Genes: SEEN449_RS34120 or WP_000750762.1

35. Phosphatidylglycerol synthase (n-C12:0), EC 2.7.8.5
   CDP-1,2-didodecanoylglycerol + Glycerol 3-phosphate → CMP + proton + Phosphatidylglycerophosphate (didodecanoyl, n-C12:0)  (cytosol)
   Genes: WP_001160192.1 or SEEN449_RS39565

36. phosphatidylglycerol phosphate phosphatase (n-C14:0), EC 3.1.3.27
   Water + Phosphatidylglycerophosphate (didodecanoyl, n-C12:0) → Phosphatidylglycerol (didodecanoyl, n-C12:0) + hydrogenphosphate  (cytosol)
   Genes: (WP_000154063.1 or SEEN449_RS35115) or (WP_000948651.1 or SEEN449_RS28315)

37. Phosphatidylserine syntase (n-C12:0), EC 2.7.8.8
   CDP-1,2-didodecanoylglycerol + L-serine → CMP + proton + phosphatidylserine (didodecanoyl, n-C12:0)  (cytosol)
   Genes: SEEN449_RS26635

38. Phosphatidylserine decarboxylase (n-C12:0), EC 4.1.1.65
   proton + phosphatidylserine (didodecanoyl, n-C12:0) → Carbon dioxide + phosphatidylethanolamine (didodecanoyl, n-C12:0)  (cytosol)
   Genes: SEEN449_RS40720

39. Lysophospholipase L1 (2-acylglycerophosphotidate, n-C12:0), EC 3.1.1.5
   1-acyl-sn-glycerol 3-phosphate(2-) + Water → laurate + Glycerol 3-phosphate + proton  (cytosol)
   Genes: WP_000487685.1 or SEEN449_RS25160

40. glycerol-3-phosphate acyltransferase (C14:0), EC 2.3.1.15
   Glycerol 3-phosphate + Myristoyl-ACP (n-C14:0ACP) → 1-tetradecanoyl-sn-glycerol 3-phosphate + acyl carrier protein  (cytosol)
   Genes: (SEEN449_RS40155 or WP_001272784.1) or (SEEN449_RS43860 and SEEN449_RS37440)

41. 1-tetradecanoyl-sn-glycerol 3-phosphate O-acyltransferase (n-C14:0), EC 2.3.1.51
   1-tetradecanoyl-sn-glycerol 3-phosphate + Myristoyl-ACP (n-C14:0ACP) → acyl carrier protein + 1,2-ditetradecanoyl-sn-glycerol 3-phosphate  (cytosol)
   Genes: WP_000965730.1 or SEEN449_RS37270

42. Lysophospholipase L1 (2-acylglycerophosphotidate, n-C14:0), EC 3.1.1.5
   1-tetradecanoyl-sn-glycerol 3-phosphate + Water → Glycerol 3-phosphate + proton + tetradecanoate (n-C14:0)  (cytosol)
   Genes: SEEN449_RS25160 or WP_000487685.1

43. glycerol-3-phosphate acyltransferase (C14:1), EC 2.3.1.15
   Glycerol 3-phosphate + cis-tetradec-7-enoyl-[acyl-carrier protein] (n-C14:1) → 1-tetradec-7-enoyl-sn-glycerol 3-phosphate + acyl carrier protein  (cytosol)
   Genes: (SEEN449_RS40155 or WP_001272784.1) or (SEEN449_RS37440 and SEEN449_RS43860)

44. 1-tetradec-7-enoyl-sn-glycerol 3-phosphate O-acyltransferase (n-C14:1), EC 2.3.1.51
   1-tetradec-7-enoyl-sn-glycerol 3-phosphate + cis-tetradec-7-enoyl-[acyl-carrier protein] (n-C14:1) → acyl carrier protein + 1,2-ditetradec-7-enoyl-sn-glycerol 3-phosphate  (cytosol)
   Genes: WP_000965730.1 or SEEN449_RS37270

45. CDP-diacylglycerol synthetase (n-C14:1), EC 2.7.7.41
   CTP + proton + 1,2-ditetradec-7-enoyl-sn-glycerol 3-phosphate → CDP-1,2-ditetradec-7-enoylglycerol + Diphosphate  (cytosol)
   Genes: WP_000922422.1 or SEEN449_RS30205

46. CDP-Diacylglycerol pyrophostatase (n-C14:1), EC 3.6.1.26
   CDP-1,2-ditetradec-7-enoylglycerol + Water → CMP + 2 proton + 1,2-ditetradec-7-enoyl-sn-glycerol 3-phosphate  (cytosol)
   Genes: SEEN449_RS34120 or WP_000750762.1

47. Phosphatidylglycerol synthase (n-C14:1), EC 2.7.8.5
   CDP-1,2-ditetradec-7-enoylglycerol + Glycerol 3-phosphate → CMP + proton + Phosphatidylglycerophosphate (ditetradec-7-enoyl, n-C14:1)  (cytosol)
   Genes: WP_001160192.1 or SEEN449_RS39565

48. phosphatidylglycerol phosphate phosphatase (n-C14:1), EC 3.1.3.27
   Water + Phosphatidylglycerophosphate (ditetradec-7-enoyl, n-C14:1) → Phosphatidylglycerol (ditetradec-7-enoyl, n-C14:1) + hydrogenphosphate  (cytosol)
   Genes: (SEEN449_RS35115 or WP_000154063.1) or (WP_000948651.1 or SEEN449_RS28315)

49. Phosphatidylserine syntase (n-C14:1), EC 2.7.8.8
   CDP-1,2-ditetradec-7-enoylglycerol + L-serine → CMP + proton + phosphatidylserine (ditetradec-7-enoyl, n-C14:1)  (cytosol)
   Genes: SEEN449_RS26635

50. Phosphatidylserine decarboxylase (n-C14:1), EC 4.1.1.65
   proton + phosphatidylserine (ditetradec-7-enoyl, n-C14:1) → Carbon dioxide + phosphatidylethanolamine (ditetradec-7-enoyl, n-C14:1)  (cytosol)
   Genes: SEEN449_RS40720

51. Lysophospholipase L1 (2-acylglycerophosphotidate, n-C14:1), EC 3.1.1.5
   1-tetradec-7-enoyl-sn-glycerol 3-phosphate + Water → Glycerol 3-phosphate + proton + tetradecenoate (n-C14:1)  (cytosol)
   Genes: SEEN449_RS25160 or WP_000487685.1

52. glycerol-3-phosphate acyltransferase (C16:0), EC 2.3.1.15
   Glycerol 3-phosphate + Palmitoyl-ACP (n-C16:0ACP) → 1-hexadecanoyl-sn-glycerol 3-phosphate + acyl carrier protein  (cytosol)
   Genes: (WP_001272784.1 or SEEN449_RS40155) or (SEEN449_RS37440 and SEEN449_RS43860)

53. palmitoyl-1-acylglycerol-3-phosphate O-acyltransferase, EC 2.3.1.51
   1-hexadecanoyl-sn-glycerol 3-phosphate + Palmitoyl-CoA (n-C16:0CoA) → Coenzyme A + 1,2-dihexadecanoyl-sn-glycerol 3-phosphate  (cytosol)
   Genes: WP_000965730.1 or SEEN449_RS37270

54. CDP-diacylglycerol synthetase (n-C16:0), EC 2.7.7.41
   CTP + proton + 1,2-dihexadecanoyl-sn-glycerol 3-phosphate → CDP-1,2-dihexadecanoylglycerol + Diphosphate  (cytosol)
   Genes: SEEN449_RS30205 or WP_000922422.1

55. CDP-Diacylglycerol pyrophostatase (n-C16:0), EC 3.6.1.26
   CDP-1,2-dihexadecanoylglycerol + Water → CMP + 2 proton + 1,2-dihexadecanoyl-sn-glycerol 3-phosphate  (cytosol)
   Genes: WP_000750762.1 or SEEN449_RS34120

56. Phosphatidylglycerol synthase (n-C16:0), EC 2.7.8.5
   CDP-1,2-dihexadecanoylglycerol + Glycerol 3-phosphate → CMP + proton + Phosphatidylglycerophosphate (dihexadecanoyl, n-C16:0)  (cytosol)
   Genes: SEEN449_RS39565 or WP_001160192.1

57. phosphatidylglycerol phosphate phosphatase (n-C16:0), EC 3.1.3.27
   Water + Phosphatidylglycerophosphate (dihexadecanoyl, n-C16:0) → Phosphatidylglycerol (dihexadecanoyl, n-C16:0) + hydrogenphosphate  (cytosol)
   Genes: (SEEN449_RS35115 or WP_000154063.1) or (SEEN449_RS28315 or WP_000948651.1)

58. Phosphatidylserine syntase (n-C16:0), EC 2.7.8.8
   CDP-1,2-dihexadecanoylglycerol + L-serine → CMP + proton + phosphatidylserine (dihexadecanoyl, n-C16:0)  (cytosol)
   Genes: SEEN449_RS26635

59. Phosphatidylserine decarboxylase (n-C16:0), EC 4.1.1.65
   proton + phosphatidylserine (dihexadecanoyl, n-C16:0) → Carbon dioxide + phosphatidylethanolamine (dihexadecanoyl, n-C16:0)  (cytosol)
   Genes: SEEN449_RS40720

60. 1-hexadecanoyl-sn-glycerol 3-phosphate O-acyltransferase (n-C16:0), EC 2.3.1.51
   1-hexadecanoyl-sn-glycerol 3-phosphate + Palmitoyl-ACP (n-C16:0ACP) → acyl carrier protein + 1,2-dihexadecanoyl-sn-glycerol 3-phosphate  (cytosol)
   Genes: SEEN449_RS37270 or WP_000965730.1

61. Lysophospholipase L1 (2-acylglycerophosphotidate, n-C16:0), EC 3.1.1.5
   1-hexadecanoyl-sn-glycerol 3-phosphate + Water → Glycerol 3-phosphate + proton + Hexadecanoate (n-C16:0)  (cytosol)
   Genes: SEEN449_RS25160 or WP_000487685.1

62. glycerol-3-phosphate acyltransferase (C16:1), EC 2.3.1.15
   Glycerol 3-phosphate + cis-hexadec-9-enoyl-[acyl-carrier protein] (n-C16:1) → 1-hexadec-9-enoyl-sn-glycerol 3-phosphate + acyl carrier protein  (cytosol)
   Genes: (WP_001272784.1 or SEEN449_RS40155) or (SEEN449_RS37440 and SEEN449_RS43860)

63. 1-hexadec-7-enoyl-sn-glycerol 3-phosphate O-acyltransferase (n-C16:1), EC 2.3.1.51
   1-hexadec-9-enoyl-sn-glycerol 3-phosphate + cis-hexadec-9-enoyl-[acyl-carrier protein] (n-C16:1) → acyl carrier protein + 1,2-dihexadec-9-enoyl-sn-glycerol 3-phosphate  (cytosol)
   Genes: WP_000965730.1 or SEEN449_RS37270

64. CDP-diacylglycerol synthetase (n-C16:1), EC 2.7.7.41
   CTP + proton + 1,2-dihexadec-9-enoyl-sn-glycerol 3-phosphate → CDP-1,2-dihexadec-9-enoylglycerol + Diphosphate  (cytosol)
   Genes: WP_000922422.1 or SEEN449_RS30205

65. CDP-Diacylglycerol pyrophostatase (n-C16:1), EC 3.6.1.26
   CDP-1,2-dihexadec-9-enoylglycerol + Water → CMP + 2 proton + 1,2-dihexadec-9-enoyl-sn-glycerol 3-phosphate  (cytosol)
   Genes: SEEN449_RS34120 or WP_000750762.1

66. Phosphatidylglycerol synthase (n-C16:1), EC 2.7.8.5
   CDP-1,2-dihexadec-9-enoylglycerol + Glycerol 3-phosphate → CMP + proton + Phosphatidylglycerophosphate (dihexadec-9-enoyl, n-C16:1)  (cytosol)
   Genes: WP_001160192.1 or SEEN449_RS39565

67. phosphatidylglycerol phosphate phosphatase (n-C16:1), EC 3.1.3.27
   Water + Phosphatidylglycerophosphate (dihexadec-9-enoyl, n-C16:1) → Phosphatidylglycerol (dihexadec-9-enoyl, n-C16:1) + hydrogenphosphate  (cytosol)
   Genes: (SEEN449_RS35115 or WP_000154063.1) or (WP_000948651.1 or SEEN449_RS28315)

68. Phosphatidylserine syntase (n-C16:1), EC 2.7.8.8
   CDP-1,2-dihexadec-9-enoylglycerol + L-serine → CMP + proton + phosphatidylserine (dihexadec-9-enoyl, n-C16:1)  (cytosol)
   Genes: SEEN449_RS26635

69. Phosphatidylserine decarboxylase (n-C16:1), EC 4.1.1.65
   proton + phosphatidylserine (dihexadec-9-enoyl, n-C16:1) → Carbon dioxide + phosphatidylethanolamine (dihexadec-9enoyl, n-C16:1)  (cytosol)
   Genes: SEEN449_RS40720

70. Lysophospholipase L1 (2-acylglycerophosphotidate, n-C16:1), EC 3.1.1.5
   1-hexadec-9-enoyl-sn-glycerol 3-phosphate + Water → Glycerol 3-phosphate + proton + Hexadecenoate (n-C16:1)  (cytosol)
   Genes: SEEN449_RS25160 or WP_000487685.1

71. glycerol-3-phosphate acyltransferase (C18:0), EC 2.3.1.15
   Glycerol 3-phosphate + Octadecanoyl-ACP (n-C18:0ACP) → 1-octadecanoyl-sn-glycerol 3-phosphate + acyl carrier protein  (cytosol)
   Genes: (SEEN449_RS40155 or WP_001272784.1) or (SEEN449_RS43860 and SEEN449_RS37440)

72. stearoyl-1-acylglycerol-3-phosphate O-acyltransferase, EC 2.3.1.51
   1-octadecanoyl-sn-glycerol 3-phosphate + Stearoyl-CoA (n-C18:0CoA) → Coenzyme A + 1,2-dioctadecanoyl-sn-glycerol 3-phosphate  (cytosol)
   Genes: SEEN449_RS37270 or WP_000965730.1

73. CDP-diacylglycerol synthetase (n-C18:0), EC 2.7.7.41
   CTP + proton + 1,2-dioctadecanoyl-sn-glycerol 3-phosphate → CDP-1,2-dioctadecanoylglycerol + Diphosphate  (cytosol)
   Genes: SEEN449_RS30205 or WP_000922422.1

74. CDP-Diacylglycerol pyrophostatase (n-C18:0), EC 3.6.1.26
   CDP-1,2-dioctadecanoylglycerol + Water → CMP + 2 proton + 1,2-dioctadecanoyl-sn-glycerol 3-phosphate  (cytosol)
   Genes: WP_000750762.1 or SEEN449_RS34120

75. Phosphatidylglycerol synthase (n-C18:0), EC 2.7.8.5
   CDP-1,2-dioctadecanoylglycerol + Glycerol 3-phosphate → CMP + proton + Phosphatidylglycerophosphate (dioctadecanoyl, n-C18:0)  (cytosol)
   Genes: SEEN449_RS39565 or WP_001160192.1

76. phosphatidylglycerol phosphate phosphatase (n-C18:0), EC 3.1.3.27
   Water + Phosphatidylglycerophosphate (dioctadecanoyl, n-C18:0) → Phosphatidylglycerol (dioctadecanoyl, n-C18:0) + hydrogenphosphate  (cytosol)
   Genes: (SEEN449_RS35115 or WP_000154063.1) or (SEEN449_RS28315 or WP_000948651.1)

77. Phosphatidylserine syntase (n-C18:0), EC 2.7.8.8
   CDP-1,2-dioctadecanoylglycerol + L-serine → CMP + proton + phosphatidylserine (dioctadecanoyl, n-C18:0)  (cytosol)
   Genes: SEEN449_RS26635

78. Phosphatidylserine decarboxylase (n-C18:0), EC 4.1.1.65
   proton + phosphatidylserine (dioctadecanoyl, n-C18:0) → Carbon dioxide + phosphatidylethanolamine (dioctadecanoyl, n-C18:0)  (cytosol)
   Genes: SEEN449_RS40720

79. 1-octadecanoyl-sn-glycerol 3-phosphate O-acyltransferase (n-C18:0), EC 2.3.1.51
   1-octadecanoyl-sn-glycerol 3-phosphate + Octadecanoyl-ACP (n-C18:0ACP) → acyl carrier protein + 1,2-dioctadecanoyl-sn-glycerol 3-phosphate  (cytosol)
   Genes: WP_000965730.1 or SEEN449_RS37270

80. Lysophospholipase L1 (2-acylglycerophosphotidate, n-C18:0), EC 3.1.1.5
   1-octadecanoyl-sn-glycerol 3-phosphate + Water → Glycerol 3-phosphate + proton + octadecanoate (n-C18:0)  (cytosol)
   Genes: WP_000487685.1 or SEEN449_RS25160

81. glycerol-3-phosphate acyltransferase (C18:1), EC 2.3.1.15
   Glycerol 3-phosphate + cis-octadec-11-enoyl-[acyl-carrier protein] (n-C18:1) → 1-octadec-11-enoyl-sn-glycerol 3-phosphate + acyl carrier protein  (cytosol)
   Genes: (WP_001272784.1 or SEEN449_RS40155) or (SEEN449_RS37440 and SEEN449_RS43860)

82. 1-octadec-7-enoyl-sn-glycerol 3-phosphate O-acyltransferase (n-C18:1), EC 2.3.1.51
   1-octadec-11-enoyl-sn-glycerol 3-phosphate + cis-octadec-11-enoyl-[acyl-carrier protein] (n-C18:1) → acyl carrier protein + 1,2-dioctadec-11-enoyl-sn-glycerol 3-phosphate  (cytosol)
   Genes: SEEN449_RS37270 or WP_000965730.1

83. CDP-diacylglycerol synthetase (n-C18:1), EC 2.7.7.41
   CTP + proton + 1,2-dioctadec-11-enoyl-sn-glycerol 3-phosphate → CDP-1,2-dioctadec-11-enoylglycerol + Diphosphate  (cytosol)
   Genes: SEEN449_RS30205 or WP_000922422.1

84. CDP-Diacylglycerol pyrophostatase (n-C18:1), EC 3.6.1.26
   CDP-1,2-dioctadec-11-enoylglycerol + Water → CMP + 2 proton + 1,2-dioctadec-11-enoyl-sn-glycerol 3-phosphate  (cytosol)
   Genes: WP_000750762.1 or SEEN449_RS34120

85. Phosphatidylglycerol synthase (n-C18:1), EC 2.7.8.5
   CDP-1,2-dioctadec-11-enoylglycerol + Glycerol 3-phosphate → CMP + proton + Phosphatidylglycerophosphate (dioctadec-11-enoyl, n-C18:1)  (cytosol)
   Genes: SEEN449_RS39565 or WP_001160192.1

86. phosphatidylglycerol phosphate phosphatase (n-C18:1), EC 3.1.3.27
   Water + Phosphatidylglycerophosphate (dioctadec-11-enoyl, n-C18:1) → Phosphatidylglycerol (dioctadec-11-enoyl, n-C18:1) + hydrogenphosphate  (cytosol)
   Genes: (WP_000154063.1 or SEEN449_RS35115) or (SEEN449_RS28315 or WP_000948651.1)

87. Phosphatidylserine syntase (n-C18:1), EC 2.7.8.8
   CDP-1,2-dioctadec-11-enoylglycerol + L-serine → CMP + proton + phosphatidylserine (dioctadec-11-enoyl, n-C18:1)  (cytosol)
   Genes: SEEN449_RS26635

88. Phosphatidylserine decarboxylase (n-C18:1), EC 4.1.1.65
   proton + phosphatidylserine (dioctadec-11-enoyl, n-C18:1) → Carbon dioxide + phosphatidylethanolamine (dioctadec-11-enoyl, n-C18:1)  (cytosol)
   Genes: SEEN449_RS40720

89. Lysophospholipase L1 (2-acylglycerophosphotidate, n-C18:1), EC 3.1.1.5
   1-octadec-11-enoyl-sn-glycerol 3-phosphate + Water → Glycerol 3-phosphate + proton + octadecenoate (n-C18:1)  (cytosol)
   Genes: SEEN449_RS25160 or WP_000487685.1

90. anteisopentadecanoyl-glycerol-3-phosphate O-acyltransferase, EC 2.3.1.15
   fa4coa,Anteiso-C15:0 CoA Anteisopentadecanoyl-CoA + Glycerol 3-phosphate + proton → 1-anteisopentadecanoyl-sn-glycerol 3-phosphate (12-methyl-tetradecanoyl, anteiso-C15) + Coenzyme A  (cytosol)
   Genes: (SEEN449_RS40155 or WP_001272784.1) or (SEEN449_RS37440 and SEEN449_RS43860)

91. anteisopentadecanoyl-1-acylglycerol-3-phosphate O-acyltransferase, EC 2.3.1.51
   1-anteisopentadecanoyl-sn-glycerol 3-phosphate (12-methyl-tetradecanoyl, anteiso-C15) + fa4coa,Anteiso-C15:0 CoA Anteisopentadecanoyl-CoA → Coenzyme A + proton + 1,2-dianteisopentadecanoyl-sn-glycerol 3-phosphate (12-methyl-tetradecanoyl, anteiso-C15)  (cytosol)
   Genes: WP_000965730.1 or SEEN449_RS37270

92. anteisopentadecanoyl-phosphatidate cytidylyltransferase, EC 2.7.7.41
   CTP + proton + 1,2-dianteisopentadecanoyl-sn-glycerol 3-phosphate (12-methyl-tetradecanoyl, anteiso-C15) → CDP-1,2-dianteisopentadecanoylglycerol (12-methyl-tetradecanoyl, anteiso-C15) + Diphosphate  (cytosol)
   Genes: WP_000922422.1 or SEEN449_RS30205

93. anteisopentadecanoyl-CDPdiacylglycerolsn-glycerol-3-phosphate 3-phosphatidyltransferase, EC 2.7.8.5
   CDP-1,2-dianteisopentadecanoylglycerol (12-methyl-tetradecanoyl, anteiso-C15) + Glycerol 3-phosphate → CMP + proton + Phosphatidylglycerophosphate (12-methyl-tetradecanoyl, anteiso-C15)  (cytosol)
   Genes: WP_001160192.1 or SEEN449_RS39565

94. anteisopentadecanoyl-Phosphatidylglycerophosphate phosphohydrolase, EC 3.1.3.27
   Water + Phosphatidylglycerophosphate (12-methyl-tetradecanoyl, anteiso-C15) → Phosphatidylglycerol (12-methyl-tetradecanoyl, anteiso-C15) + hydrogenphosphate  (cytosol)
   Genes: (WP_000154063.1 or SEEN449_RS35115) or (WP_000948651.1 or SEEN449_RS28315)

95. anteisopentadecanoyl-CDPdiacylglycerol-serine O-phosphatidyltransferase, EC 2.7.8.8
   CDP-1,2-dianteisopentadecanoylglycerol (12-methyl-tetradecanoyl, anteiso-C15) + L-serine → CMP + proton + Phosphatidylserine (12-methyl-tetradecanoyl, anteiso-C15)  (cytosol)
   Genes: SEEN449_RS26635

96. anteisopentadecanoyl-phosphatidylserine decarboxylase, EC 4.1.1.65
   proton + Phosphatidylserine (12-methyl-tetradecanoyl, anteiso-C15) → Carbon dioxide + Phosphatidylethanolamine (12-methyl-tetradecanoyl, anteiso-C15)  (cytosol)
   Genes: SEEN449_RS40720

97. anteisoheptadecanoyl-glycerol-3-phosphate O-acyltransferase, EC 2.3.1.15
   fa12coa,Anteiso-C17:0 CoA Anteisoheptadecanoyl-CoA + Glycerol 3-phosphate → 1-anteisoheptadecanoyl-sn-glycerol 3-phosphate (14-methyl-hexadecanoyl, anteiso-C17) + Coenzyme A  (cytosol)
   Genes: (WP_001272784.1 or SEEN449_RS40155) or (SEEN449_RS43860 and SEEN449_RS37440)

98. anteisoheptadecanoyl-1-acylglycerol-3-phosphate O-acyltransferase, EC 2.3.1.51
   1-anteisoheptadecanoyl-sn-glycerol 3-phosphate (14-methyl-hexadecanoyl, anteiso-C17) + fa12coa,Anteiso-C17:0 CoA Anteisoheptadecanoyl-CoA → Coenzyme A + 1,2-dianteisoheptadecanoyl-sn-glycerol 3-phosphate (14-methyl-hexadecanoyl, anteiso-C17)  (cytosol)
   Genes: SEEN449_RS37270 or WP_000965730.1

99. anteisoheptadecanoyl-phosphatidate cytidylyltransferase, EC 2.7.7.41
   CTP + proton + 1,2-dianteisoheptadecanoyl-sn-glycerol 3-phosphate (14-methyl-hexadecanoyl, anteiso-C17) → CDP-1,2-dianteisoheptadecanoylglycerol (14-methyl-hexadecanoyl, anteiso-C17) + Diphosphate  (cytosol)
   Genes: WP_000922422.1 or SEEN449_RS30205

100. anteisoheptadecanoyl-CDPdiacylglycerolsn-glycerol-3-phosphate 3-phosphatidyltransferase, EC 2.7.8.5
   CDP-1,2-dianteisoheptadecanoylglycerol (14-methyl-hexadecanoyl, anteiso-C17) + Glycerol 3-phosphate → CMP + proton + Phosphatidylglycerophosphate (14-methyl-hexadecanoyl, anteiso-C17)  (cytosol)
   Genes: SEEN449_RS39565 or WP_001160192.1

101. anteisoheptadecanoyl-Phosphatidylglycerophosphate phosphohydrolase, EC 3.1.3.27
   Water + Phosphatidylglycerophosphate (14-methyl-hexadecanoyl, anteiso-C17) → Phosphatidylglycerol (14-methyl-hexadecanoyl, anteiso-C17) + hydrogenphosphate  (cytosol)
   Genes: (SEEN449_RS35115 or WP_000154063.1) or (SEEN449_RS28315 or WP_000948651.1)

102. anteisoheptadecanoyl-CDPdiacylglycerol-serine O-phosphatidyltransferase, EC 2.7.8.8
   CDP-1,2-dianteisoheptadecanoylglycerol (14-methyl-hexadecanoyl, anteiso-C17) + L-serine → CMP + proton + Phosphatidylserine (14-methyl-hexadecanoyl, anteiso-C17)  (cytosol)
   Genes: SEEN449_RS26635

103. anteisoheptadecanoyl-phosphatidylserine decarboxylase, EC 4.1.1.65
   proton + Phosphatidylserine (14-methyl-hexadecanoyl, anteiso-C17) → Carbon dioxide + Phosphatidylethanolamine (14-methyl-hexadecanoyl, anteiso-C17)  (cytosol)
   Genes: SEEN449_RS40720